iGC535_Chlorobenzene (cristalzucsd/Nitrosomonaseuropaea), a genome-scale metabolic model of an organism or community that the file does not name: subsystems with one or two reactions
The model file names no subsystems; reactions are grouped by the subsystem or pathway that their identifiers have in BiGG, VMH, KEGG or MetaCyc, so a group may be only a fragment of its pathway.

- AMP + Inorganic triphosphate <-> ADP + Diphosphate in the cytosol. Adenylate kinase (Inorganic triphosphate) (EC 2.7.4.3), encoded by ALW85_RS10065.
- ATP + Ammonium + UTP -> ADP + CTP + 2 H+ + Phosphate in the cytosol. CTP synthase  NH3 (EC 6.3.4.2), encoded by ALW85_RS05440.
Subsystem: Nucleotide Metabolism

- 5-amino-1-(5-phospho-D-ribosyl)imidazole + CO2 <-> 5-amino-1-(5-phospho-D-ribosyl)imidazole-4-carboxylate + H+ in the cytosol. Phosphoribosylaminoimidazole carboxylase (EC 4.1.1.21), encoded by ALW85_RS04540.
Subsystem: IMP Biosynthesis

- Allantoin + H2O -> Allantoate + H+ in the cytosol. Allantoinase (EC 3.5.2.5), encoded by ALW85_RS08680.
Subsystem: Nitrogen metabolism

- Chorismate + Ammonium -> Anthranilate + H2O + H+ + Pyruvate in the cytosol. Anthranilate synthase 2 (EC 4.1.3.27), encoded by ALW85_RS11225 and ALW85_RS00085.
Subsystem: Phenylalanine, tyrosine and tryptophan biosynthesis

- Adenosine 5'-phosphosulfate + Reduced thioredoxin <-> AMP + 2 H+ + Sulfite + Oxidized thioredoxin in the cytosol. Adenosine 5'-phosphosulfate reductase; (EC 1.8.4.10), encoded by ALW85_RS04475.
Subsystem: Sulfur metabolism

- ATP + H2O -> ADP + H+ + Phosphate in the cytosol. ATP maintenance requirement (EC 3.6.1.15, 3.6.1.3, 3.6.1.5), no gene assigned.
- ATP + H2O -> ADP + H+ + Phosphate in the cytosol. Nucleoside-triphosphatase (ATP) (EC 3.6.1.15, 3.6.1.3, 3.6.1.5), encoded by (ALW85_RS01010 and ALW85_RS01100 and ALW85_RS01105 and ALW85_RS07705 and ALW85_RS09640) or ALW85_RS05315 or ALW85_RS06320 or ALW85_RS03035 or (ALW85_RS01040 and ALW85_RS01045 and ALW85_RS01050 and ALW85_RS01055 and ALW85_RS01060 and ALW85_RS01065 and ALW85_RS01070 and ALW85_RS01075).
Subsystem: Biomass and maintenance functions

- R R 2 3 Butanediol + NAD+ <-> R Acetoin + H+ + NADH in the cytosol. R R  butanediol dehydrogenase (EC 1.1.1.4), encoded by ALW85_RS08600.
- CO2 + H2O <-> H+ + Bicarbonate in the cytosol. HCO3 equilibration reaction (EC 4.2.1.1), encoded by (ALW85_RS03185 and ALW85_RS10025) or ALW85_RS06265.
Subsystem: Butanoate metabolism

- Carbon monoxide + Ferredoxin (oxidized form 4:2) + H2O -> CO2 + Ferredoxin (reduced form 4:2) + 2 H+ in the cytosol. Carbon monoxide dehydrogenase / acetyl-CoA synthase 2, encoded by ALW85_RS12015.
Subsystem: Wood Ljungadhl Pathway

- ATP + Cob(I)yrinate a,c diamide + H+ -> Adenosyl cobyrinate diamide + Inorganic triphosphate in the cytosol. Cob(I)yrinic acid a,c-diamide adenosyltransferase (EC 2.5.1.17), encoded by ALW85_RS03325.
Subsystem: Porphyrin and chlorophyll metabolism

- Dihydroneopterin -> 2 Amino 4 hydroxy 6 hydroxymethyl 7 8 dihydropteridine + Glycolaldehyde in the cytosol. Dihydroneopterin aldolase, encoded by ALW85_RS01155.
- 2 Amino 4 hydroxy 6 hydroxymethyl 7 8 dihydropteridine + 4-Aminobenzoate -> Dihydropteroate + H2O in the cytosol. Dihydropteroate synthase, encoded by ALW85_RS02795.
Subsystem: Folate biosynthesis

- GTP + 3 H2O -> 2 5 Diamino 6 hydroxy 4 5 phosphoribosylamino pyrimidine + Formate + 2 H+ + Diphosphate in the cytosol. GTP cyclohydrolase II, encoded by ALW85_RS13330.
- 2 5 Diamino 6 hydroxy 4 5 phosphoribosylamino pyrimidine + H2O + H+ -> 5-Amino-6-(5'-phosphoribosylamino)uracil + Ammonium in the cytosol. Diaminohydroxyphosphoribosylaminopyrimidine deaminase, encoded by ALW85_RS04145.
Subsystem: Riboflavin metabolism

- ATP + CoA + Tetradecanoate (n-C14:0) <-> AMP + Diphosphate + Tetradecanoyl-CoA (n-C14:0CoA) in the cytosol. Fatty acid  CoA ligase  tetradecanoate, encoded by ALW85_RS05840 or ALW85_RS12250 or ALW85_RS11680 or ALW85_RS08090.
Subsystem: Fatty Acid Degradation

- ATP + CoA + Hexadecanoate (n-C16:0) <-> AMP + Palmitoyl-CoA (n-C16:0CoA) + Diphosphate in the cytosol. Fatty acid  CoA ligase  hexadecanoate (EC 6.2.1.3), encoded by ALW85_RS05840 or ALW85_RS12250 or ALW85_RS11680 or ALW85_RS08090.
- ATP + CoA + Octadecanoate (n-C18:0) <-> AMP + Diphosphate + Stearoyl-CoA (n-C18:0CoA) in the cytosol. Fatty acid  CoA ligase  octadecanoate (EC 6.2.1.3), encoded by ALW85_RS05840 or ALW85_RS12250 or ALW85_RS11680 or ALW85_RS08090.
Subsystem: Fatty acid activation

- Farnesyl diphosphate + Isopentenyl diphosphate -> Geranylgeranyl diphosphate + Diphosphate in the cytosol. Farnesyltranstransferase (EC 2.5.1.29), encoded by ALW85_RS06025.
Subsystem: Cholesterol metabolism

- CTP + Glycerol 3-phosphate + H+ -> CDPglycerol + Diphosphate in the cytosol. Glycerol-3-phosphate cytidylyltransferase (EC 2.7.7.39), no gene assigned.
- 25 D-Alanine + 25 ATP + 25 CDPglycerol + UDP-N-acetyl-D-mannosamine -> 25 AMP + 25 CMP + 26 H+ + 25 Diphosphate + Glycerol teichoic acid (n=25), unlinked, D-ala (specific CL) + UDP in the cytosol. Glycerol techoic acid synthesis (D-ala, n=25), no gene assigned.
Subsystem: Teichoic acid biosynthesis

- Glycine + H+ + Lipoylprotein -> S Aminomethyldihydrolipoylprotein + CO2 in the cytosol. Glycine-cleavage complex (EC 1.4.4.2), encoded by ALW85_RS03200 and ALW85_RS03205.
Subsystem: Glycine, serine and threonine metabolism

- S Aminomethyldihydrolipoylprotein + 5,6,7,8-Tetrahydrofolate -> Dihydrolipolprotein + 5,10-Methylenetetrahydrofolate + Ammonium in the cytosol. Glycine cleavage complex (EC 2.1.2.10), encoded by ALW85_RS03200 and ALW85_RS03205.
Subsystem: One carbon pool by folate

- Ferredoxin (oxidized form 4:2) + 2 Hydrogen + NADP+ <-> Ferredoxin (reduced form 4:2) + 3 H+ + NADPH in the cytosol. Ferredoxin NADPH linked hydrogenase, encoded by ALW85_RS04490.
- Ferredoxin (reduced form 4:2) + 3 H+ + NADH -> Ferredoxin (oxidized form 4:2) + 2 Hydrogen + NAD+ in the cytosol. Ferredoxin NADH linked hydrogenase, encoded by ALW85_RS11230 and ALW85_RS12015. Closed in the default model.
Subsystem: Energy Metabolism

- ATP + Deamino-NAD+ + L-Glutamine + H2O -> AMP + L-Glutamate + H+ + NAD+ + Diphosphate in the cytosol. Nicotinate-mononucleotide adenylyltransferase (EC 6.3.5.1), encoded by ALW85_RS00935.
Subsystem: NAD Metabolism

- ATP + Phosphate + Pyruvate -> AMP + H+ + Phosphoenolpyruvate + Diphosphate in the cytosol. Pyruvate,phosphate dikinase. (EC 2.7.9.1), encoded by ALW85_RS12335.
- CO2 + H2O + D-Ribulose 1,5-bisphosphate -> 2 3-Phospho-D-glycerate + 2 H+ in the cytosol. Ribulose-bisphosphate carboxylase (EC 4.1.1.39), encoded by ALW85_RS09995 and ALW85_RS10000.
Subsystem: Central Metabolism

- ATP + H2O + Selenide -> AMP + Phosphate + Selenophosphate in the cytosol. Selenophosphate synthase (EC 2.7.9.3), encoded by ALW85_RS03835.
Subsystem: Selenoamino acid metabolism

- H2O + UDP-N-acetyl-D-glucosamine <-> N-Acetyl-D-mannosamine + H+ + UDP in the cytosol. UDP-N-acetyl-D-glucosamine 2-epimerase (Hydrolysis) (EC 3.2.1.183, 5.1.3.14, 5.1.3.7), encoded by ALW85_RS02565 or ALW85_RS11750.
Subsystem: Aminosugar metabolism

- CoA + 3-Oxoadipyl-CoA -> Acetyl-CoA + Succinyl-CoA in the cytosol. 3-oxoadipyl-CoA thiolase (EC 2.3.1.16, 2.3.1.174), encoded by ALW85_RS07980 or ALW85_RS11820.
Subsystem: Benzoate degradation

- 2 Hydrogen peroxide -> 2 H2O + O2 in the cytosol. Catalase (EC 1.11.1.21, 1.11.1.6), encoded by ALW85_RS09820.
- 2 H+ + 2 Superoxide anion -> Hydrogen peroxide + O2 in the cytosol. Superoxide dismutase (EC 1.15.1.1), encoded by ALW85_RS04550.
Subsystem: ROS Detoxification

- H2O + (R)-S-Lactoylglutathione -> Reduced glutathione + H+ + D-Lactate in the cytosol. Hydroxyacylglutathione hydrolase (EC 3.1.2.6), encoded by ALW85_RS00730.
Subsystem: Methylglyoxal Metabolism

- 2 Reduced glutathione + Hydrogen peroxide -> Oxidized glutathione + 2 H2O in the cytosol. Glutathione peridoxase (EC 1.11.1.9), encoded by ALW85_RS06260.
Subsystem: Glutathione metabolism

- Hydrogen peroxide + Reduced thioredoxin -> 2 H2O + Oxidized thioredoxin in the cytosol. Hydrogen peroxide reductase (thioredoxin) (EC 1.11.1.15, 1.11.1.16), encoded by ALW85_RS04030 and ALW85_RS06260 and ALW85_RS12860.
Subsystem: Cofactor and Prosthetic Group Metabolism

- CMP + CTP <-> 2 CDP in the cytosol. Adenylate kinase, encoded by ALW85_RS10065.
- CTP + DCMP <-> CDP + DCDP in the cytosol. Adenylate kinase, encoded by ALW85_RS10065.
Subsystem: Nucleotides

- DTMP + Ttp <-> DTDP + Tdp in the cytosol. Adenylate kinase, encoded by ALW85_RS10065.
- Trimetaphosphate P3O9 + Ttp <-> 2 Tdp in the cytosol. Adenylate kinase, encoded by ALW85_RS10065.
Subsystem: Purine metabolism

- Iron [extracellular space] <-> Iron [periplasm]. Iron transporter, encoded by ALW85_RS03760 or ALW85_RS09295.
- Iron [periplasm] <-> Iron [cytosol]. Iron transporter, encoded by ALW85_RS03760 or ALW85_RS09295.
Subsystem: iron metabolism

- (R)-S-Lactoylglutathione <-> Reduced glutathione + Methylglyoxal in the cytosol. Glyoxalase I; Ni-dependent (EC 4.4.1.5), encoded by ALW85_RS07470.
- ATP + D-Ribulose 5-phosphate -> ADP + H+ + D-Ribulose 1,5-bisphosphate in the cytosol. Phosphoribulokinase (EC 2.7.1.19), encoded by ALW85_RS07710.
Subsystem: Calvin cycle/Pentose phosphate pathway

- D-Fructose 1-phosphate <-> Dihydroxyacetone phosphate + D-Glyceraldehyde in the cytosol. D Fructose 1 phosphate D glyceraldehyde 3 phosphate lyase (EC 4.1.2.13), encoded by ALW85_RS01710.
Subsystem: Fructose and mannose metabolism

- Phenol [periplasm] <-> Phenol [extracellular space]. Phenol transport via diffusion (extra-organism to periplasm), encoded by ALW85_RS13290 or ALW85_RS05345.
Subsystem: Aromatic Compound degradation

- O2 + D-Ribulose 1,5-bisphosphate -> 2-Phosphoglycolate + 3-Phospho-D-glycerate + 2 H+ in the cytosol. Ribulose-bisphosphate carboxylase (EC 1.13.11, 4.1.1.39), encoded by ALW85_RS09995 and ALW85_RS10000.
Subsystem: Carbon fixation

- Glycolate + O2 -> Glyoxylate + Hydrogen peroxide in the cytosol. Glycolate oxidase (EC 1.1.3.15), encoded by ALW85_RS03520 and ALW85_RS03530 and ALW85_RS03525 and ALW85_RS08710.
Subsystem: Glyoxylate and dicarboxylate metabolism